Organism: Mus musculus
Category: Metabolite Pathway / Metabolic

## Summary
A triglyceride (TG, triacylglycerol, TAG, or triacylglyceride) is an ester derived from glycerol and three fatty acids. Triglycerides are the main constituents of body fat in humans and other animals, as well as vegetable fat. They are also present in the blood to enable the bidirectional transference of adipose fat and blood glucose from the liver, and are a major component of human skin oils. (Wikipedia) De novo biosynthesis of triglycerides is also known as the phosphatidic acid pathway, and it is mainly associated with the liver and adipose tissue. All membrane-localized enzymes are coloured dark green in the image. First, dihydroxyacetone phosphate (or glycerone phosphate) from glycolysis is used by the cytosolic enzyme glycerol-3-phosphate dehydrogenase [NAD(+)] to synthesize sn-glycerol 3-phosphate. Second, the mitochondrial outer membrane enzyme glycerol-3-phosphate acyltransferase esterifies an acyl-group to the sn-1 position of sn-glycerol 3-phosphate to form 1-acyl-sn-glycerol 3-phosphate (lysophosphatidic acid or LPA). The next three steps are localized to the endoplasmic reticulum membrane. The enzyme 1-acyl-sn-glycerol-3-phosphate acyltransferase converts LPA into phosphatidic acid (1,2-diacyl-sn-glycerol 3-phosphate) by esterifying an acyl-group to the sn-2 position of the glycerol backbone. Next, magnesium-dependent phosphatidate phosphatase catalyzes the conversion of phosphatidic acid into diacylglycerol. Last, the enzyme diacylglycerol O-acyltransferase synthesizes triacylglycerol from diacylglycerol and a fatty acyl-CoA.

## Proteins
Glycerol-3-phosphate dehydrogenase [NAD(+)], cytoplasmic (Gpd1, P13707)

## Metabolites
Coenzyme A; DG(24:1(15Z)/20:3(8Z,11Z,14Z)/0:0); Dihomo-γ-Linolenoyl-CoA; Dihydroxyacetone phosphate; Glycerol 3-phosphate; Hydrogen Ion; LysoPA(24:1(15Z)/0:0); NAD; NADH; Nervonoyl-CoA; PA(24:1(15Z)/20:3(8Z,11Z,14Z)); Phosphate; TG(24:1(15Z)/20:3(8Z,11Z,14Z)/18:3(6Z,9Z,12Z)); Water; γ-Linolenoyl-CoA

## Reactions among these elements
1. Dihydroxyacetone phosphate + NADH => Glycerol 3-phosphate + NAD; catalyst: Glycerol-3-phosphate dehydrogenase [NAD(+)], cytoplasmic (Gpd1)
2. Nervonoyl-CoA + Glycerol 3-phosphate => Coenzyme A + LysoPA(24:1(15Z)/0:0); catalyst: Glycerol-3-phosphate acyltransferase (Gpam)
3. LysoPA(24:1(15Z)/0:0) + Dihomo-γ-Linolenoyl-CoA => Coenzyme A + PA(24:1(15Z)/20:3(8Z,11Z,14Z)); catalyst: 1-Acyl-sn-glycerol-3-phosphate acyltransferase
4. PA(24:1(15Z)/20:3(8Z,11Z,14Z)) + Water => DG(24:1(15Z)/20:3(8Z,11Z,14Z)/0:0) + Phosphate; catalyst: Phosphatidate phosphatase
5. DG(24:1(15Z)/20:3(8Z,11Z,14Z)/0:0) + γ-Linolenoyl-CoA => TG(24:1(15Z)/20:3(8Z,11Z,14Z)/18:3(6Z,9Z,12Z)) + Coenzyme A; catalyst: Diacylglycerol O-acyltransferase

## References
PMID 3027100, PMID 3755721, PMID 3015943, PMID 1721057, PMID 16682971, PMID 16141072, PMID 9299423, PMID 14656967, PMID 15367102, PMID 11792863, PMID 11138012, PMID 9789033

Pathway: De Novo Triacylglycerol Biosynthesis TG(24:1(15Z)/20:3(8Z,11Z,14Z)/18:3(6Z,9Z,12Z)) (SMP0145703)